Peptidoglycan Metabolism in Collinsella aerofaciens ATCC 25986
Subsystem of Collinsella aerofaciens ATCC 25986 (cgj-tang/MAMBO_MCMC_run), a genome-scale metabolic model of Collinsella aerofaciens ATCC 25986. It holds 4 reactions and 3 genes.
The model file names no subsystems; reactions are grouped by the subsystem or pathway that their identifiers have in BiGG, VMH, KEGG or MetaCyc, so a group may be only a fragment of its pathway.

- ATP + Ammonium + Undecaprenyl-diphospho-N-acetylmuramoyl-(N-acetylglucosamine)-L-alanyl-D-glutamyl-L-lysyl-D-alanyl-D-alanine => ADP + proton + hydrogenphosphate + Undecaprenyl-diphospho-N-acetylmuramoyl-(N-acetylglucosamine)-L-alanyl-D-glutaminyl-L-lysyl-D-alanyl-D-alanine in the cytosol. glutamine synthetase (uaaAgld) (EC 6.3.1.2), encoded by 0000000.0.peg.698.
- UDP-N-acetylmuramoyl-L-alanyl-gamma-D-glutamyl-L-lysyl-D-alanyl-D-alanine + Undecaprenyl phosphate => Undecaprenyl-diphospho-N-acetylmuramoyl-L-alanyl-gamma-D-glutamyl-L-lysyl-D-alanyl-D-alanine + UMP in the cytosol. phospho-N-acetylmuramoyl-pentapeptide-transferase (gamma-glutamate) (EC 2.7.8.13), encoded by 0000000.0.peg.300.
- Undecaprenyl-diphospho-N-acetylmuramoyl-L-alanyl-gamma-D-glutamyl-L-lysyl-D-alanyl-D-alanine + UDP-N-acetyl-alpha-D-glucosamine(2-) => proton + Undecaprenyl-diphospho-N-acetylmuramoyl-(N-acetylglucosamine)-L-alanyl-gamma-D-glutamyl-L-lysyl-D-alanyl-D-alanine + UDP in the cytosol. UDP-N-acetylglucosamine-N-acetylmuramyl-(pentapeptide)pyrophosphoryl-undecaprenol N-acetylglucosamine transferase (EC 2.4.1.227), encoded by 0000000.0.peg.297.
- ATP + Ammonium + Undecaprenyl-diphospho-N-acetylmuramoyl-(N-acetylglucosamine)-L-alanyl-gamma-D-glutamyl-L-lysyl-D-alanyl-D-alanine => ADP + proton + hydrogenphosphate + Undecaprenyl-diphospho-N-acetylmuramoyl-(N-acetylglucosamine)-L-alanyl-D-isoglutaminyl-L-lysyl-D-alanyl-D-alanine in the cytosol. glutamine synthetase (uaaGgla) (EC 6.3.1.2), encoded by 0000000.0.peg.698.